Naphthalene degradation in Salmonella enterica subsp. enterica serovar Typhimurium str. U288
Subsystem of Path2Models BMID000000142610, a genome-scale metabolic model of Salmonella enterica subsp. enterica serovar Typhimurium str. U288. It holds 4 reactions and 4 genes.
The model assigns no subsystems; reactions are grouped by the KEGG pathway of their KEGG reaction, so a group may be only a fragment of its pathway. Arrows are two-way because the pipeline did not curate directions.

- H(+) + NADH(2-) + 1-naphthaldehyde ⇌ (1-naphthyl)methanol + NAD(+) in the intracellular. 1-hydroxymethylnaphthalene:NAD+ oxidoreductase (EC 1.1.1.1), encoded by STU288_04180 or STU288_04480 or STU288_05120.
- H(+) + NADH(2-) + 2-naphthaldehyde ⇌ (2-naphthyl)methanol + NAD(+) in the intracellular. (2-naphthyl)methanol:NAD+ oxidoreductase (EC 1.1.1.1, 1.1.1.90), encoded by STU288_04180 or STU288_04480 or STU288_05120.
- 2 H(+) + NADH(2-) + salicylate + dioxygen ⇌ CO(2) + catechol + H2O + NAD(+) in the intracellular. salicylate,NADH:oxygen oxidoreductase (1-hydroxylating, decarboxylating) (EC 1.14.13.1), encoded by MetaCyc_GH9O_839_MONOMER.
- 2 H(+) + NADH(2-) + dioxygen + 4-methylsalicylate ⇌ CO(2) + H2O + NAD(+) + 4-methylcatechol in the intracellular. salicylate,NADH:oxygen oxidoreductase (1-hydroxylating,decarboxylating) (EC 1.14.13.1), encoded by MetaCyc_GH9O_839_MONOMER.

Genes: STU288_04180, STU288_04480, STU288_05120, MetaCyc_GH9O_839_MONOMER